bin38.mdl (vicru93/Community-scale-metabolic-modelling-in-AD): Nicotinate and nicotinamide metabolism
Organism: an organism or community that the file does not name
14 reactions and 22 genes.
The model file names no subsystems; reactions are grouped by the subsystem or pathway that their identifiers have in BiGG, VMH, KEGG or MetaCyc, so a group may be only a fragment of its pathway.

reaction | equation | compartment | EC | gene rule | PMID
rxn00076_c0: NAD+ phosphohydrolase | H2O + NAD => AMP + 2 H+ + Nicotinamide ribonucleotide | cytosol | 3.6.1.22, 3.6.1.9 | bin38_IDBA_re-assembly_contigs.fa_assembly.RAST.CDS.1202 and bin38_IDBA_re-assembly_contigs.fa_assembly.RAST.CDS.1202_mRNA | -
rxn01670_c0: Nicotinamide ribonucleotide phosphohydrolase | H2O + Nicotinamide ribonucleotide => Phosphate + N-Ribosylnicotinamide | cytosol | 3.1.3.5 | (bin38_IDBA_re-assembly_contigs.fa_assembly.RAST.CDS.414 and bin38_IDBA_re-assembly_contigs.fa_assembly.RAST.CDS.414_mRNA and bin38_IDBA_re-assembly_contigs.fa_assembly.RAST.CDS.1143_mRNA and bin38_IDBA_re-assembly_contigs.fa_assembly.RAST.CDS.1143) or (bin38_IDBA_re-assembly_contigs.fa_assembly.RAST.CDS.2242_mRNA and bin38_IDBA_re-assembly_contigs.fa_assembly.RAST.CDS.2242) | -
rxn01646_c0: N-Ribosylnicotinamide:orthophosphate ribosyltransferase | Phosphate + N-Ribosylnicotinamide <=> H+ + Nicotinamide + Ribose 1-phosphate | cytosol | 2.4.2.1 | bin38_IDBA_re-assembly_contigs.fa_assembly.RAST.CDS.969 or bin38_IDBA_re-assembly_contigs.fa_assembly.RAST.CDS.969 | -
rxn01647_c0: Nicotinate D-ribonucleoside:orthophosphate ribosyltransferase | Phosphate + Nicotinate D-ribonucleoside <=> H+ + Niacin + Ribose 1-phosphate | cytosol | 2.4.2.1 | bin38_IDBA_re-assembly_contigs.fa_assembly.RAST.CDS.969 | -
rxn01265_c0: Nicotinate D-ribonucleotide:diphosphate phosphoribosyltransferase | PRPP + Niacin => PPi + Nicotinate ribonucleotide | cytosol | 2.4.2.11 | - | -
rxn02400_c0: Nicotinate D-ribonucleotide phosphohydrolase | H2O + Nicotinate ribonucleotide => Phosphate + Nicotinate D-ribonucleoside | cytosol | 3.1.3.5 | (bin38_IDBA_re-assembly_contigs.fa_assembly.RAST.CDS.414 and bin38_IDBA_re-assembly_contigs.fa_assembly.RAST.CDS.414_mRNA and bin38_IDBA_re-assembly_contigs.fa_assembly.RAST.CDS.1143_mRNA and bin38_IDBA_re-assembly_contigs.fa_assembly.RAST.CDS.1143) or (bin38_IDBA_re-assembly_contigs.fa_assembly.RAST.CDS.2242_mRNA and bin38_IDBA_re-assembly_contigs.fa_assembly.RAST.CDS.2242) or (bin38_IDBA_re-assembly_contigs.fa_assembly.RAST.CDS.2174 and bin38_IDBA_re-assembly_contigs.fa_assembly.RAST.CDS.2174_mRNA) | -
rxn02155_c0: ATP:nicotinamide-nucleotide adenylyltransferase | ATP + Nicotinate ribonucleotide <=> PPi + Deamido-NAD | cytosol | 2.7.7.1, 2.7.7.18 | bin38_IDBA_re-assembly_contigs.fa_assembly.RAST.CDS.718_mRNA and bin38_IDBA_re-assembly_contigs.fa_assembly.RAST.CDS.718 | -
rxn00190_c0: Deamido-NAD+:L-glutamine amido-ligase (AMP-forming) | H2O + ATP + L-Glutamine + Deamido-NAD => NAD + PPi + AMP + L-Glutamate + 2 H+ | cytosol | 6.3.5.1 | bin38_IDBA_re-assembly_contigs.fa_assembly.RAST.CDS.2626 | -
rxn00138_c0: deamido-NAD+:ammonia ligase (AMP-forming) | ATP + NH3 + Deamido-NAD => NAD + PPi + AMP + 2 H+ | cytosol | 6.3.1.5, 6.3.5.1 | bin38_IDBA_re-assembly_contigs.fa_assembly.RAST.CDS.2626 | -
rxn00105_c0: ATP:nicotinamide-nucleotide adenylyltransferase | ATP + Nicotinamide ribonucleotide => NAD + PPi | cytosol | 2.7.7.1, 2.7.7.18 | bin38_IDBA_re-assembly_contigs.fa_assembly.RAST.CDS.718_mRNA and bin38_IDBA_re-assembly_contigs.fa_assembly.RAST.CDS.718 | -
rxn00077_c0: ATP:NAD+ 2'-phosphotransferase | ATP + NAD <=> NADP + ADP + H+ | cytosol | 2.7.1.23 | bin38_IDBA_re-assembly_contigs.fa_assembly.RAST.CDS.2645_mRNA and bin38_IDBA_re-assembly_contigs.fa_assembly.RAST.CDS.2645 | -
rxn05117_c0: L-aspartate:NADP+ oxidoreductase (deaminating) | NADP + L-Aspartate => NADPH + 2 H+ + Iminoaspartate | cytosol | 1.4.1.21 | - | -
rxn02988_c0: glycerone phosphate:iminosuccinate alkyltransferase (cyclizing) | Glycerone-phosphate + Iminoaspartate => 2 H2O + Phosphate + Quinolinate | cytosol | 2.5.1.72 | bin38_IDBA_re-assembly_contigs.fa_assembly.RAST.CDS.2068_mRNA and bin38_IDBA_re-assembly_contigs.fa_assembly.RAST.CDS.2068 and bin38_IDBA_re-assembly_contigs.fa_assembly.RAST.CDS.1314_mRNA and bin38_IDBA_re-assembly_contigs.fa_assembly.RAST.CDS.1314 | -
rxn02402_c0: Nicotinate-nucleotide:pyrophosphate phosphoribosyltransferase (carboxylating) | H+ + PRPP + Quinolinate => CO2 + PPi + Nicotinate ribonucleotide | cytosol | 2.4.2.19 | bin38_IDBA_re-assembly_contigs.fa_assembly.RAST.CDS.603 and bin38_IDBA_re-assembly_contigs.fa_assembly.RAST.CDS.603_mRNA | -